Fatty acid elongation in Sinorhizobium meliloti 1021
Subsystem of KBase model GCF_000006965.1, a genome-scale metabolic model of Sinorhizobium meliloti 1021. It holds 17 reactions and 10 genes.
The model file names no subsystems; reactions are grouped by the subsystem or pathway that their identifiers have in BiGG, VMH, KEGG or MetaCyc, so a group may be only a fragment of its pathway.

1. (S)-3-Hydroxyhexadecanoyl-CoA:NAD+ oxidoreductase, EC 1.1.1.211, 1.1.1.35
   NAD + (S)-3-Hydroxyhexadecanoyl-CoA <-> NADH + H+ + 3-Oxopalmitoyl-CoA  (cytosol)
   Genes: SMc02227 and SMa1452 and SMc01638

2. myristoyl-CoA:acetylCoA C-myristoyltransferase, EC 2.3.1.155, 2.3.1.16
   Acetyl-CoA + Myristoyl-CoA <-> CoA + 3-Oxopalmitoyl-CoA  (cytosol)
   Genes: SMc02228 and SMc00966 and SMa1450

3. Hexanoyl-CoA:acetyl-CoA C-acyltransferase, EC 2.3.1.16
   Acetyl-CoA + Hexanoyl-CoA <-> CoA + 3-Oxooctanoyl-CoA  (cytosol)
   Genes: SMc02228 and SMc00966 and SMa1450

4. (S)-Hydroxyoctanoyl-CoA:NAD+ oxidoreductase, EC 1.1.1.211, 1.1.1.35
   NAD + (S)-Hydroxyoctanoyl-CoA <-> NADH + H+ + 3-Oxooctanoyl-CoA  (cytosol)
   Genes: SMc02227 and SMa1452 and SMc01638

5. (S)-Hydroxydecanoyl-CoA hydro-lyase, EC 4.2.1.17, 4.2.1.74
   (S)-Hydroxydecanoyl-CoA <-> H2O + (2E)-Decenoyl-CoA  (cytosol)
   Genes: SMc00976 and SMc01669 and SMc01638

6. (S)-3-Hydroxydodecanoyl-CoA hydro-lyase, EC 4.2.1.17, 4.2.1.74
   (S)-3-Hydroxydodecanoyl-CoA <-> H2O + (2E)-Dodecenoyl-CoA  (cytosol)
   Genes: SMc01669 and SMc00976 and SMc01638

7. (S)-3-Hydroxytetradecanoyl-CoA:NAD+ oxidoreductase, EC 1.1.1.211, 1.1.1.35
   NAD + (S)-3-Hydroxytetradecanoyl-CoA <-> NADH + H+ + 3-Oxotetradecanoyl-CoA  (cytosol)
   Genes: SMc02227 and SMa1452 and SMc01638

8. Lauroyl-CoA:acetyl-CoA C-acyltransferase, EC 2.3.1.16
   Acetyl-CoA + Lauroyl-CoA <-> CoA + 3-Oxotetradecanoyl-CoA  (cytosol)
   Genes: SMc02228 and SMc00966 and SMa1450

9. (S)-3-Hydroxyhexadecanoyl-CoA hydro-lyase, EC 4.2.1.17, 4.2.1.74
   (S)-3-Hydroxyhexadecanoyl-CoA <-> H2O + (2E)-Hexadecenoyl-CoA  (cytosol)
   Genes: SMc01669 and SMc00976 and SMc01638

10. (S)-Hydroxydecanoyl-CoA:NAD+ oxidoreductase, EC 1.1.1.211, 1.1.1.35
   NAD + (S)-Hydroxydecanoyl-CoA <-> NADH + H+ + 3-Oxodecanoyl-CoA  (cytosol)
   Genes: SMc02227 and SMa1452 and SMc01638

11. Octanoyl-CoA:acetyl-CoA C-acyltransferase, EC 2.3.1.16
   Acetyl-CoA + Octanoyl-CoA <-> CoA + 3-Oxodecanoyl-CoA  (cytosol)
   Genes: SMc02228 and SMc00966 and SMa1450

12. (S)-Hydroxyoctanoyl-CoA hydro-lyase, EC 4.2.1.17, 4.2.1.74
   (S)-Hydroxyoctanoyl-CoA <-> H2O + (2E)-Octenoyl-CoA  (cytosol)
   Genes: SMc01669 and SMc00976 and SMc01638

13. Decanoyl-CoA:acetyl-CoA C-acyltransferase, EC 2.3.1.16
   Acetyl-CoA + Decanoyl-CoA <-> CoA + 3-Oxododecanoyl-CoA  (cytosol)
   Genes: SMc02228 and SMc00966 and SMa1450

14. (S)-3-Hydroxydodecanoyl-CoA:NAD+ oxidoreductase, EC 1.1.1.211, 1.1.1.35
   NAD + (S)-3-Hydroxydodecanoyl-CoA <-> NADH + H+ + 3-Oxododecanoyl-CoA  (cytosol)
   Genes: SMc02227 and SMa1452 and SMc01638

15. (S)-Hydroxyhexanoyl-CoA:NAD+ oxidoreductase, EC 1.1.1.211, 1.1.1.35
   NAD + (S)-Hydroxyhexanoyl-CoA <-> NADH + H+ + 3-Oxohexanoyl-CoA  (cytosol)
   Genes: SMc02227 and SMa1452 and SMc01638

16. butanoyl-CoA:acetyl-CoA C-butanoyltransferase, EC 2.3.1.16, 2.3.1.9
   Acetyl-CoA + Butyryl-CoA <-> CoA + 3-Oxohexanoyl-CoA  (cytosol)
   Genes: (SMc02228 and SMc00966 and SMa1450) or (SM_b20589 and SMc00966 and SMc03879 and SMa1450 and SMc02228)

17. (S)-3-Hydroxytetradecanoyl-CoA hydro-lyase, EC 4.2.1.17, 4.2.1.74
   (S)-3-Hydroxytetradecanoyl-CoA <-> H2O + (2E)-Tetradecenoyl-CoA  (cytosol)
   Genes: SMc01669 and SMc00976 and SMc01638

Genes: SMc02227, SMa1452, SMc01638, SMc02228, SMc00966, SMa1450, SMc00976, SMc01669, SM_b20589, SMc03879